One subsystem of AGORA2 Streptococcus pneumoniae SPN034183, a genome-scale metabolic model of Streptococcus pneumoniae SPN034183, version 2.01: 11 reactions and 9 genes.

- ATP + NAD+ -> ADP + H+ + NADP+ in the cytosol. NAD Kinase (EC 2.7.1.23), encoded by SPN034183_RS05435.
- dTTP + NAD+ -> dTDP + H+ + NADP+ in the cytosol. NAD kinase (dTTP) (EC 2.7.1.23), encoded by SPN034183_RS05435.
- 2 H+ + 5-Phospho-alpha-D-ribose 1-diphosphate + quinolinate(2-) -> CO2 + Nicotinate D-ribonucleotide + Diphosphate in the cytosol. Nicotinate-Nucleotide Diphosphorylase (Carboxylating) (EC 2.4.2.19), encoded by 869304.3.2077.peg.
- ATP + H+ + Nicotinate D-ribonucleotide -> Deamino-NAD+ + Diphosphate in the cytosol. Nicotinate-Nucleotide Adenylyltransferase (EC 2.7.7.1, 2.7.7.18), encoded by 869304.3.1802_4.peg.
- ATP + Deamino-NAD+ + Ammonium -> AMP + H+ + NAD+ + Diphosphate in the cytosol. NAD synthase (nh3) (EC 6.3.1.5, 6.3.5.1), encoded by 869304.3.1461.peg.
- 5,6-Dimethylbenzimidazole + Nicotinate D-ribonucleotide -> N1-(5-Phospho-alpha-D-ribosyl)-5,6-dimethylbenzimidazole + H+ + Nicotinate in the cytosol. Nicotinate-nucleotide dimethylbenzimidazole phosphoribosyltransferase (EC 2.4.2.21), no gene assigned.
- H+ + Nicotinate + 5-Phospho-alpha-D-ribose 1-diphosphate -> Nicotinate D-ribonucleotide + Diphosphate in the cytosol. NAPRTase (EC 2.4.2.11), encoded by SPN034183_RS06740.
- H+ + Nicotinate + alpha-D-Ribose 1-phosphate <-> Nicotinate D-ribonucleoside + phosphate in the cytosol. nucleotide phosphatase (EC 2.4.2.1), encoded by SPN034183_RS04000 or SPN034183_RS04020.
- Hydrogen peroxide + H+ + NADH -> 2 H2O + NAD+ in the cytosol. NADH peroxidase, encoded by SPN034183_RS06975.
- phosphate + N-Ribosylnicotinamide <-> H+ + Nicotinamide + alpha-D-Ribose 1-phosphate in the cytosol. Purine-Nucleoside Phosphorylase (EC 2.4.2.-, 2.4.2.1), encoded by (SPN034183_RS04000 or SPN034183_RS04020) or SPN034183_RS04000.
- H2O + Nicotinamide -> Nicotinate + Ammonium in the cytosol. nicotinamidase (EC 3.5.1.19), encoded by SPN034183_RS07525.

Genes: SPN034183_RS05435, 869304.3.1461.peg, SPN034183_RS06740, SPN034183_RS07525, 869304.3.1802_4.peg, 869304.3.2077.peg, SPN034183_RS04000, SPN034183_RS04020, SPN034183_RS06975

Subsystem: NAD metabolism